# Biosynthesis of nucleotide sugars - Ricinus communis (castor bean)
KEGG pathway rcu01250
Organism: Ricinus communis (castor bean) (Eukaryotes > Plants > Eudicots > Spurge family)
The steps and any description are KEGG's general ones. This genome's genes are matched to them by orthology.
Class: Pathway map

UDP-GlcNAc biosynthesis, eukaryotes, Fru-6P => UDP-GlcNAc (module M00892, complete in this genome)
Step 1: D-Fructose 6-phosphate => D-Glucosamine 6-phosphate. L-Glutamine + D-Fructose 6-phosphate <=> L-Glutamate + D-Glucosamine 6-phosphate (R00768, EC 2.6.1.16). Catalysed by glutamine---fructose-6-phosphate transaminase (isomerizing): 8274271.
Step 2: D-Glucosamine 6-phosphate => N-Acetyl-D-glucosamine 6-phosphate. Acetyl-CoA + D-Glucosamine 6-phosphate <=> CoA + N-Acetyl-D-glucosamine 6-phosphate (R02058, EC 2.3.1.4). Catalysed by glucosamine-phosphate N-acetyltransferase: 8267162.
Step 3: N-Acetyl-D-glucosamine 6-phosphate <=> N-Acetyl-alpha-D-glucosamine 1-phosphate (R08193, EC 5.4.2.3). Catalysed by phosphoacetylglucosamine mutase: 8267187.
Step 4: N-Acetyl-alpha-D-glucosamine 1-phosphate => UDP-N-acetyl-alpha-D-glucosamine. UTP + N-Acetyl-alpha-D-glucosamine 1-phosphate <=> Diphosphate + UDP-N-acetyl-alpha-D-glucosamine (R00416, EC 2.7.7.23). Catalysed by UDP-N-acetylglucosamine/UDP-N-acetylgalactosamine diphosphorylase: 8280391.

UDP-Glc biosynthesis, Glc => UDP-Glc (module M00549, complete in this genome)
Step 1: alpha-D-Glucose => alpha-D-Glucose 6-phosphate. ATP + alpha-D-Glucose <=> ADP + alpha-D-Glucose 6-phosphate (R01786, EC 2.7.1.1). Catalysed by hexokinase: 8265150, 8273773, 8274337, 8274653, 8288728.
Step 2: alpha-D-Glucose 6-phosphate => D-Glucose 1-phosphate. D-Glucose 1-phosphate <=> alpha-D-Glucose 6-phosphate (R00959, EC 5.4.2.2). Catalysed by phosphoglucomutase: 8258327, 8279627.
Step 3: D-Glucose 1-phosphate => UDP-glucose. UTP + D-Glucose 1-phosphate <=> Diphosphate + UDP-glucose (R00289, EC 2.7.7.64, 2.7.7.9). Catalysed by UTP--glucose-1-phosphate uridylyltransferase: 8266519, 8282020; UDP-sugar pyrophosphorylase: 8270969.

UDP-Xyl/L-Ara biosynthesis, UDP-Glc => UDP-Xyl => UDP-L-Ala (module M00997, complete in this genome)
Step 1: UDP-glucose => UDP-glucuronate. UDP-glucose + H2O + 2 NAD+ <=> UDP-glucuronate + 2 NADH + 2 H+ (R00286, EC 1.1.1.22). Catalysed by UDPglucose 6-dehydrogenase: 8284461, 8289126, 8289130, 8289131.
Step 2: UDP-glucuronate => UDP-D-xylose. UDP-glucuronate <=> UDP-D-xylose + CO2 (R01384, EC 4.1.1.35). Catalysed by UDP-glucuronate decarboxylase: 8259871, 8265960, 8278096, 8281893; UDP-apiose/xylose synthase: 8266991.
Step 3: UDP-D-xylose <=> UDP-L-arabinose. UDP-L-arabinose <=> UDP-D-xylose (R01473, EC 5.1.3.5). Catalysed by UDP-arabinose 4-epimerase: 8283924.

UDP-L-Rha biosynthesis, UDP-Glc => UDP-L-Rha (module M01021, complete in this genome)
Step 1: UDP-glucose => UDP-4-dehydro-6-deoxy-D-glucose. UDP-glucose <=> UDP-4-dehydro-6-deoxy-D-glucose + H2O (R00293, EC 4.2.1.76). Catalysed by UDP-glucose 4,6-dehydratase: 8265200, 8269043.
Step 2: UDP-4-dehydro-6-deoxy-D-glucose <=> UDP-4-keto-rhamnose (R08704, EC 1.1.1.-, 5.1.3.-). Catalysed by 3,5-epimerase/4-reductase: 8265388.
Step 3: UDP-4-keto-rhamnose => UDP-L-rhamnose. UDP-4-keto-rhamnose + NADPH + H+ <=> UDP-L-rhamnose + NADP+ (R08705, EC 1.1.1.-). Catalysed by 3,5-epimerase/4-reductase: 8265388.

UDP-GlcA biosynthesis, myo-inositol => GlcA => UDP-GlcA (module M00994, complete in this genome)
Step 1: myo-Inositol => D-Glucuronate. myo-Inositol + Oxygen <=> D-Glucuronate + H2O (R01184, EC 1.13.99.1). Catalysed by inositol oxygenase: 8265114, 8281597.
Step 2: D-Glucuronate => D-Glucuronate 1-phosphate. ATP + D-Glucuronate <=> ADP + D-Glucuronate 1-phosphate (R01476, EC 2.7.1.43). Catalysed by glucuronokinase: 8279096.
Step 3: D-Glucuronate 1-phosphate => UDP-glucuronate. UTP + D-Glucuronate 1-phosphate <=> Diphosphate + UDP-glucuronate (R01381, EC 2.7.7.64). Catalysed by UDP-sugar pyrophosphorylase: 8270969.

GDP-Man biosynthesis, Man => GDP-Man (module M01015, complete in this genome)
Step 1: D-Mannose => D-Mannose 6-phosphate. ATP + D-Mannose <=> ADP + D-Mannose 6-phosphate (R01326, EC 2.7.1.1). Catalysed by hexokinase: 8265150, 8273773, 8274337, 8274653, 8288728.
Step 2: D-Mannose 6-phosphate <=> D-Mannose 1-phosphate (R01818, EC 5.4.2.8). Catalysed by phosphomannomutase: 8261844.
Step 3: D-Mannose 1-phosphate => GDP-mannose. GTP + D-Mannose 1-phosphate <=> Diphosphate + GDP-mannose (R00885, EC 2.7.7.13). Catalysed by mannose-1-phosphate guanylyltransferase: 8258124, 8280599, 8287475.

UDP-L-Ara biosynthesis, L-Ala => UDP-L-Ala (module M00998, complete in this genome)
Step 1: L-Arabinose => beta-L-Arabinose 1-phosphate. ATP + L-Arabinose <=> ADP + beta-L-Arabinose 1-phosphate (R01754, EC 2.7.1.46). Catalysed by L-arabinokinase: 8282093.
Step 2: beta-L-Arabinose 1-phosphate => UDP-L-arabinose. UTP + beta-L-Arabinose 1-phosphate <=> Diphosphate + UDP-L-arabinose (R03077, EC 2.7.7.64). Catalysed by UDP-sugar pyrophosphorylase: 8270969.

GDP-L-Fuc biosynthesis, GDP-Man => GDP-L-Fuc (module M01016, complete in this genome)
Step 1: GDP-mannose => GDP-4-dehydro-6-deoxy-D-mannose. GDP-mannose <=> GDP-4-dehydro-6-deoxy-D-mannose + H2O (R00888, EC 4.2.1.47). Catalysed by GDPmannose 4,6-dehydratase: 8258342.
Step 2: GDP-4-dehydro-6-deoxy-D-mannose => GDP-L-fucose. GDP-L-fucose + NADP+ <=> GDP-4-dehydro-6-deoxy-D-mannose + NADPH + H+ (R05692, EC 1.1.1.271). Catalysed by GDP-L-fucose synthase: 8263314.

GDP-L-Fuc biosynthesis, L-Fuc => GDP-L-Fuc (module M01001, complete in this genome)
Step 1: L-Fucose => L-Fucose 1-phosphate. ATP + L-Fucose <=> ADP + L-Fucose 1-phosphate (R03161, EC 2.7.1.52). Catalysed by fucokinase / fucose-1-phosphate guanylyltransferase: 8282132.
Step 2: L-Fucose 1-phosphate => GDP-L-fucose. GTP + L-Fucose 1-phosphate <=> Diphosphate + GDP-L-fucose (R01951, EC 2.7.7.30). Catalysed by fucokinase / fucose-1-phosphate guanylyltransferase: 8282132.

CMP-KDO biosynthesis, ribulose-5P => CMP-KDO (module M00063, partly present)
Step 1: D-Ribulose 5-phosphate => D-Arabinose 5-phosphate. D-Arabinose 5-phosphate <=> D-Ribulose 5-phosphate (R01530, EC 5.3.1.13). Catalysed by arabinose-5-phosphate isomerase: 8275986.
Step 2: D-Arabinose 5-phosphate => 3-Deoxy-D-manno-octulosonate 8-phosphate. 3-Deoxy-D-manno-octulosonate 8-phosphate + Orthophosphate <=> Phosphoenolpyruvate + D-Arabinose 5-phosphate + H2O (R03254, EC 2.5.1.55). Catalysed by 2-dehydro-3-deoxyphosphooctonate aldolase (KDO 8-P synthase): 8273910.
Step 3: 3-Deoxy-D-manno-octulosonate 8-phosphate => 3-Deoxy-D-manno-octulosonate. Reaction R03350. No gene is listed for this step.
Step 4: 3-Deoxy-D-manno-octulosonate => CMP-3-deoxy-D-manno-octulosonate. CTP + 3-Deoxy-D-manno-octulosonate <=> Diphosphate + CMP-3-deoxy-D-manno-octulosonate (R03351, EC 2.7.7.38). Catalysed by 3-deoxy-manno-octulosonate cytidylyltransferase (CMP-KDO synthetase): 8261763, 8269252.

Further reactions
* D-Fructose 6-phosphate <=> D-Mannose 6-phosphate. D-Mannose 6-phosphate <=> D-Fructose 6-phosphate (R00772, EC 5.3.1.8). Catalysed by mannose-6-phosphate isomerase: 8260378, 8286633.
* N-Acetyl-alpha-D-galactosamine 1-phosphate => UDP-N-acetyl-D-galactosamine. UTP + N-Acetyl-alpha-D-galactosamine 1-phosphate <=> Diphosphate + UDP-N-acetyl-D-galactosamine (R10183, EC 2.7.7.83). Catalysed by UDP-N-acetylglucosamine/UDP-N-acetylgalactosamine diphosphorylase: 8280391.
* N-Acetyl-D-glucosamine => N-Acetyl-D-glucosamine 6-phosphate. ATP + N-Acetyl-D-glucosamine <=> ADP + N-Acetyl-D-glucosamine 6-phosphate (R01201, EC 2.7.1.59). Catalysed by N-acetylglucosamine kinase: 8273407.
* alpha-D-Galactose 1-phosphate => UDP-alpha-D-galactose. UDP-glucose + alpha-D-Galactose 1-phosphate <=> D-Glucose 1-phosphate + UDP-alpha-D-galactose (R00955, EC 2.7.7.12). Catalysed by UDPglucose--hexose-1-phosphate uridylyltransferase: 8276512.
* UDP-glucuronate <=> UDP-D-galacturonate (R01385, EC 5.1.3.6). Catalysed by UDP-glucuronate 4-epimerase: 8270611, 8272136, 8277256, 8286895.
* UDP-glucose <=> UDP-alpha-D-galactose (R00291, EC 5.1.3.2). Catalysed by UDP-glucose 4-epimerase: 8265447, 8288022.
* D-Glucose 1-phosphate => ADP-glucose. ATP + D-Glucose 1-phosphate <=> Diphosphate + ADP-glucose (R00948, EC 2.7.7.27). Catalysed by glucose-1-phosphate adenylyltransferase: 8261694, 8270813, 8271603, 8285335, 8288319, 8288961.
* GDP-mannose <=> GDP-L-galactose (R00889, EC 5.1.3.18). Catalysed by GDP-D-mannose 3', 5'-epimerase: 8269339.
* GDP-mannose <=> GDP-L-gulose (R07672, EC 5.1.3.18). Catalysed by GDP-D-mannose 3', 5'-epimerase: 8269339.
* alpha-D-Glucose 6-phosphate <=> D-Fructose 6-phosphate (R13199, EC 5.3.1.9). Catalysed by glucose-6-phosphate isomerase: 8268392, 8288913.
* UDP-glucose => UDP-6-sulfoquinovose. UDP-glucose + Sulfite <=> UDP-6-sulfoquinovose + H2O (R05775, EC 3.13.1.1). Catalysed by UDP-sulfoquinovose synthase: 8259571.
* UDP-glucuronate => UDP-apiose. UDP-glucuronate <=> UDP-apiose + CO2 (R01386). Catalysed by UDP-apiose/xylose synthase: 8266991.
* UDP-L-arabinose <=> UDP-L-arabinofuranose (R09009, EC 5.4.99.30). Catalysed by reversibly glycosylated polypeptide / UDP-arabinopyranose mutase: 8264611, 8265060, 8269202, 8276943.
* D-Fructose => D-Fructose 6-phosphate. ATP + D-Fructose <=> ADP + D-Fructose 6-phosphate (R00760, EC 2.7.1.1, 2.7.1.4). Catalysed by hexokinase: 8265150, 8273773, 8274337, 8274653, 8288728; fructokinase: 8258325, 8258484, 8261709, 8262349, 8264954.
* D-Glucosamine => D-Glucosamine 6-phosphate. ATP + D-Glucosamine <=> ADP + D-Glucosamine 6-phosphate (R01961, EC 2.7.1.1). Catalysed by hexokinase: 8265150, 8273773, 8274337, 8274653, 8288728.
* D-Galacturonate => 1-Phospho-alpha-D-galacturonate. ATP + D-Galacturonate <=> ADP + 1-Phospho-alpha-D-galacturonate (R01980, EC 2.7.1.44). Catalysed by galacturonokinase: 8285272.
* N-Acetyl-D-galactosamine => N-Acetyl-alpha-D-galactosamine 1-phosphate. N-Acetyl-D-galactosamine + ATP <=> N-Acetyl-alpha-D-galactosamine 1-phosphate + ADP (R08967, EC 2.7.1.157). Catalysed by N-acetylgalactosamine kinase: 8258843.

Modules complete in this genome
* UDP-Glc biosynthesis, Glc => UDP-Glc (M00549)
* UDP-GlcNAc biosynthesis, eukaryotes, Fru-6P => UDP-GlcNAc (M00892)
* UDP-L-Ara biosynthesis, L-Ala => UDP-L-Ala (M00998)
* GDP-L-Fuc biosynthesis, GDP-Man => GDP-L-Fuc (M01016)
* UDP-Xyl/L-Ara biosynthesis, UDP-Glc => UDP-Xyl => UDP-L-Ala (M00997)
* UDP-GlcA/GalA biosynthesis, UDP-Glc => UDP-GlcA => UDP-GalA (M00999)
* UDP-L-Rha biosynthesis, UDP-Glc => UDP-L-Rha (M01021)
* UDP-GlcA biosynthesis, myo-inositol => GlcA => UDP-GlcA (M00994)
* UDP-GlcNAc biosynthesis, GlcNAc => UDP-GlcNAc (M01003)
* GDP-Man biosynthesis, Man => GDP-Man (M01015)
* GDP-L-Fuc biosynthesis, L-Fuc => GDP-L-Fuc (M01001)
* GDP-Man biosynthesis, Fru-6P => GDP-Man (M01000)
